One subsystem of iCTH667 (maranasgroup/iCTH669), a genome-scale metabolic model of an organism or community that the file does not name: 3 reactions and 2 genes.
The model file names no subsystems; reactions are grouped by the subsystem or pathway that their identifiers have in BiGG, VMH, KEGG or MetaCyc, so a group may be only a fragment of its pathway.

1. Aldehyde dehydrogenase  3 aminopropanal  NAD, EC 1.2.1.3, 1.2.1.5, 1.2.1.19
   3 Aminopropanal c + H2O_c + NAD_c => beta Alanine c + 2 H plus c + NADH_c  (cytosol)
   Genes: CLO1313_RS14795_CDS_1

2. ATP:pantetheine 4'-phosphotransferase, EC 2.7.1.33, 2.7.1.34
   ATP_c + Pantetheine_c => ADP_c + H plus c + Phosphopantetheine_c  (cytosol)
   Genes: CLO1313_RS00905_CDS_1
   Rhea 22472, 22473, 22474, 22475; KEGG R02971; MetaNetX MNXR5843

3. ATP:pantothenoyl-L-cysteine 4'-phosphotransferase, EC 2.7.1.33
   ATP_c + N Pantothenoylcysteine c => R 4 Phosphopantothenoyl L cysteine c + ADP_c + H plus c  (cytosol)
   Genes: CLO1313_RS00905_CDS_1
   KEGG R04391; MetaNetX MNXR15661

Genes: CLO1313_RS14795_CDS_1, CLO1313_RS00905_CDS_1

Subsystem: Pantothenate and CoA biosynthesis